One subsystem of Glutamicibacter_sp_S15_bc15_testmultiplegenomes (TheMEMOLab/SalmonMicrobialGenomeAtlas_SMGA), a genome-scale metabolic model of an organism or community that the file does not name: 4 reactions and 10 genes.

reaction | equation | compartment | EC | gene rule | PMID
(5-Glutamyl)-peptide:amino-acid 5-glutamyltransferase | L-3-Cyanoalanine + L-glutamate + H+ ⇌ gamma-Glutamyl-beta-cyanoalanine + H2O | cytosol | - | Glutamicibacter_sp._S15_bc15__testmultiplegenomes.RAST.CDS.790 or Glutamicibacter_sp._S15_bc15__testmultiplegenomes.RAST.CDS.789 | -
(5-Glutamyl)-peptide:amino-acid 5-glutamyltransferase | L-3-Cyanoalanine + L-glutamate + 2 H+ → gamma-Glutamyl-3-aminopropiononitrile + CO2 + H2O | cytosol | - | Glutamicibacter_sp._S15_bc15__testmultiplegenomes.RAST.CDS.790 or Glutamicibacter_sp._S15_bc15__testmultiplegenomes.RAST.CDS.789 | -
Alanyl Aminopeptidase (Cys-Gly) | L-cysteinylglycine + H2O → L-cysteine + Glycine | cytosol | 3.4.11.1, 3.4.11.2, 3.4.11.23 | (Glutamicibacter_sp._S15_bc15__testmultiplegenomes.RAST.CDS.3211 or Glutamicibacter_sp._S15_bc15__testmultiplegenomes.RAST.CDS.1568 or Glutamicibacter_sp._S15_bc15__testmultiplegenomes.RAST.CDS.2935) or (Glutamicibacter_sp._S15_bc15__testmultiplegenomes.RAST.CDS.2340 or Glutamicibacter_sp._S15_bc15__testmultiplegenomes.RAST.CDS.2732 or Glutamicibacter_sp._S15_bc15__testmultiplegenomes.RAST.CDS.2341) or (Glutamicibacter_sp._S15_bc15__testmultiplegenomes.RAST.CDS.2915 or Glutamicibacter_sp._S15_bc15__testmultiplegenomes.RAST.CDS.2914) | -
Gamma-glutamyltransferase | L-cysteinylglycine + L-glutamate → Reduced glutathione + H2O | cytosol | - | Glutamicibacter_sp._S15_bc15__testmultiplegenomes.RAST.CDS.789 or Glutamicibacter_sp._S15_bc15__testmultiplegenomes.RAST.CDS.790 | -

Genes: Glutamicibacter_sp._S15_bc15__testmultiplegenomes.RAST.CDS.790, Glutamicibacter_sp._S15_bc15__testmultiplegenomes.RAST.CDS.789, Glutamicibacter_sp._S15_bc15__testmultiplegenomes.RAST.CDS.3211, Glutamicibacter_sp._S15_bc15__testmultiplegenomes.RAST.CDS.1568, Glutamicibacter_sp._S15_bc15__testmultiplegenomes.RAST.CDS.2935, Glutamicibacter_sp._S15_bc15__testmultiplegenomes.RAST.CDS.2340, Glutamicibacter_sp._S15_bc15__testmultiplegenomes.RAST.CDS.2732, Glutamicibacter_sp._S15_bc15__testmultiplegenomes.RAST.CDS.2341, Glutamicibacter_sp._S15_bc15__testmultiplegenomes.RAST.CDS.2915, Glutamicibacter_sp._S15_bc15__testmultiplegenomes.RAST.CDS.2914

Subsystem: Glutathione metabolism